Canto-Encalada2022-FBA of simultaneous degradation of ammonia and pollutants (sys-bio/antimony): Pyruvate metabolism
Organism: Nitrosomonas europaea
5 reactions and 6 genes.
The model file names no subsystems; reactions are grouped by the subsystem or pathway that their identifiers have in BiGG, VMH, KEGG or MetaCyc, so a group may be only a fragment of its pathway.

reaction | equation | compartment | EC | gene rule | PMID
ACKr: Acetate kinase | Acetate + ATP <=> Acetyl phosphate + ADP | cytosol | 2.7.2.1, 2.7.2.15 | ALW85_RS11140 | -
PTAr: Phosphotransacetylase | Acetyl-CoA + Phosphate <=> Acetyl phosphate + CoA | cytosol | 2.3.1.8 | ALW85_RS01575 | -
LDH_D: D-lactate dehydrogenase | D-Lactate + NAD+ <=> H+ + NADH + Pyruvate | cytosol | 1.1.1.28 | ALW85_RS04705 or ALW85_RS05260 | -
ACS: Acetyl-CoA synthetase | Acetate + ATP + CoA => Acetyl-CoA + AMP + Diphosphate | cytosol | 6.2.1.1 | ALW85_RS12210 | -
ALCD2x: Alcohol dehydrogenase (ethanol) | NAD+ + Ethanol <=> Acetaldehyde + H+ + NADH | cytosol | 1.1.1.1, 1.1.1.71 | ALW85_RS04295 | -

Genes: ALW85_RS11140, ALW85_RS04705, ALW85_RS05260, ALW85_RS01575, ALW85_RS12210, ALW85_RS04295